Heme synthesis in Acinetobacter baumannii AB 2008 15 69
Subsystem of AGORA2 Acinetobacter baumannii AB 2008 15 69, a genome-scale metabolic model of Acinetobacter baumannii AB 2008 15 69, version 2.01. It holds 9 reactions and 8 genes.

- Fe2+ + Protoporphyrin -> 2 H+ + Protoheme in the cytosol. Ferrochelatase, Cytosol, encoded by B754_RS0107035.
- Farnesyl diphosphate + H2O + Protoheme -> Heme O + Diphosphate in the cytosol. Heme O synthase (EC 2.5.1.-), encoded by B754_RS0106415.
- L-Glutamate 1-semialdehyde <-> 5-Amino-4-oxopentanoate in the cytosol. glutamate-1-semialdehyde aminotransferase (EC 5.4.3.8), encoded by B754_RS0116440.
- 2 5-Amino-4-oxopentanoate -> 2 H2O + H+ + Porphobilinogen in the cytosol. Porphobilinogen Synthase (EC 4.2.1.24), encoded by B754_RS0110445.
- H2O + 4 Porphobilinogen -> Hydroxymethylbilane + 4 Ammonium in the cytosol. Hydroxymethylbilane Synthase (EC 2.5.1.61, 4.3.1.8), encoded by B754_RS0108180.
- Hydroxymethylbilane -> H2O + Uroporphyrinogen III in the cytosol. Uroporphyrinogen-Iii Synthase (EC 4.2.1.75), encoded by B754_RS0108175.
- 4 H+ + Uroporphyrinogen III -> 4 CO2 + Coproporphyrinogen III in the cytosol. Uroporphyrinogen Decarboxylase (Uroporphyrinogen Iii) (EC 4.1.1.37), encoded by B754_RS0116050.
- Coproporphyrinogen III + 2 H+ + O2 -> 2 CO2 + 2 H2O + Protoporphyrinogen IX in the cytosol. Coproporphyrinogen Oxidase (O2 Required) (EC 1.3.3.3), encoded by B754_RS0114570.
- UroporphyrinogenI + 4 H+ -> 4 CO2 + Coproporphyrinogen I in the cytosol. uroporphyrinogen decarboxylase (uroporphyrinogen I) (EC 4.1.1.37), encoded by B754_RS0116050.